One subsystem of AGORA2 Acinetobacter guillouiae CIP 63 46, a genome-scale metabolic model of Acinetobacter guillouiae CIP 63 46, version 2.01: 5 reactions and 11 genes.

- 4-Aminobutanal + H2O + NAD+ → 4-Aminobutanoate + 2 H+ + NADH in the cytosol. Aminobutyraldehyde Dehydrogenase (EC 1.2.1.-, 1.2.1.19, 1.2.1.3), encoded by F981_RS19780 or F981_RS00410 or F981_RS08235 or F981_RS00825 or F981_RS01620 or F981_RS05880 or F981_RS00830 or F981_RS07970.
- 4-Aminobutanal + H2O + NADP+ ⇌ 4-Aminobutanoate + 2 H+ + NADPH in the cytosol. 4-Aminobutyraldehyde:nad[c]+ oxidoreductase (EC 1.2.1.3), encoded by F981_RS00830 or F981_RS07970 or F981_RS00825 or F981_RS01620 or F981_RS05880 or F981_RS08235 or F981_RS19780 or F981_RS00410.
- L-aspartate + H+ → beta-alanine + CO2 in the cytosol. Aspartate 1-Decarboxylase (EC 4.1.1.11, 4.1.1.15), encoded by F981_RS13805.
- beta-alanine + Pyruvate ⇌ L-alanine + 3-oxopropanoate in the cytosol. B-alanine-pyruvate aminotransferase (EC 2.6.1.18), encoded by F981_RS08005 or F981_RS12985.
- beta-Aminopropion aldehyde + H2O + NAD+ → beta-alanine + 2 H+ + NADH in the cytosol. Beta-Aminopropion Aldehyde:NAD+ Oxidoreductase, encoded by F981_RS08235 or F981_RS19780 or F981_RS00410 or F981_RS07970 or F981_RS00830 or F981_RS05880 or F981_RS00825 or F981_RS01620.

Subsystem: Beta-alanine metabolism